One subsystem of Lactobacillus acetotolerans DSM 20749 = JCM 3825 (Tjmoutinho/Lactobacillus), a genome-scale metabolic model of Lactobacillus acetotolerans DSM 20749 = JCM 3825: 3 reactions and 4 genes.
The model file names no subsystems; reactions are grouped by the subsystem or pathway that their identifiers have in BiGG, VMH, KEGG or MetaCyc, so a group may be only a fragment of its pathway.

1. ATP:acetate phosphotransferase, EC 2.7.2.1, 2.7.2.15
   ATP + Acetate <-> ADP + Acetylphosphate  (cytosol)
   Genes: 1423714_._3_._peg_._2029

2. acetyl-CoA:phosphate acetyltransferase, EC 2.3.1.8
   Phosphate + Acetyl-CoA <-> CoA + Acetylphosphate  (cytosol)
   Genes: 1423714_._3_._peg_._1664

3. L-arginine:taurine amidinotransferase, EC 2.1.4.1
   L-Arginine + Taurine <-> Ornithine + Taurocyamine  (cytosol)
   Genes: 1423714_._3_._peg_._1980 or 1423714_._3_._peg_._1981

Subsystem: Taurine and hypotaurine metabolism